# Cardiolipin Biosynthesis CL(20:3(11Z,14Z,17Z)/20:4(5Z,8Z,11Z,14Z)/22:5(7Z,10Z,13Z,16Z,19Z)/18:4(6Z,9Z,12Z,15Z)) (SMP0336161)

Organism: Mus musculus
Category: Metabolite Pathway / Metabolic

## Summary
Cardiolipin (CL) is an important component of the inner mitochondrial membrane where it constitutes about 20% of the total lipid composition. It is essential for the optimal function of numerous enzymes that are involved in mitochondrial energy metabolism (Wikipedia). Cardiolipin biosynthesis occurs mainly in the mitochondria, but there also exists an alternative synthesis route for CDP-diacylglycerol that takes place in the endoplasmic reticulum. This second route may supplement this pathway. All membrane-localized enzymes are coloured dark green in the image. First, dihydroxyacetone phosphate (or glycerone phosphate) from glycolysis is used by the cytosolic enzyme glycerol-3-phosphate dehydrogenase [NAD(+)] to synthesize sn-glycerol 3-phosphate. Second, the mitochondrial outer membrane enzyme glycerol-3-phosphate acyltransferase esterifies an acyl-group to the sn-1 position of sn-glycerol 3-phosphate to form 1-acyl-sn-glycerol 3-phosphate (lysophosphatidic acid or LPA). Third, the enzyme 1-acyl-sn-glycerol-3-phosphate acyltransferase converts LPA into phosphatidic acid (PA or 1,2-diacyl-sn-glycerol 3-phosphate) by esterifying an acyl-group to the sn-2 position of the glycerol backbone. PA is then transferred to the inner mitochondrial membrane to continue cardiolipin synthesis. Fourth, magnesium-dependent phosphatidate cytidylyltransferase catalyzes the conversion of PA into CDP-diacylglycerol. Fifth, CDP-diacylglycerol--glycerol-3-phosphate 3-phosphatidyltransferase synthesizes phosphatidylglycerophosphate (PGP). Sixth, phosphatidylglycerophosphatase and protein-tyrosine phosphatase dephosphorylates PGP to form phosphatidylglycerol (PG). Last, cardiolipin synthase catalyzes the synthesis of cardiolipin by transferring a phosphatidyl group from a second CDP-diacylglycerol to PG. It requires a divalent metal cation cofactor.

## References
PMID 3027100, PMID 3755721, PMID 3015943, PMID 1721057, PMID 16682971, PMID 16141072